D-Amino acid metabolism - Bacillus licheniformis DSM 13 = ATCC 14580
KEGG pathway bld00470
Organism: Bacillus licheniformis DSM 13 = ATCC 14580 (Prokaryotes > Bacteria > Bacilli > Bacillus)
Derived from the reference map by orthology, which does not show that the pathway is active here.
Class: Metabolism > Metabolism of other amino acids

Reactions:
  D-Ornithine <=> 5-Amino-2-oxopentanoic acid. D-Ornithine + 2-Oxo acid <=> 5-Amino-2-oxopentanoic acid + D-Amino acid (R02459, EC 2.6.1.21). Catalysed by D-alanine transaminase: dat (BLi01040).
  D-Arginine <=> 5-Guanidino-2-oxopentanoate. D-Arginine + 2-Oxo acid <=> 5-Guanidino-2-oxopentanoate + D-Amino acid (R02924, EC 2.6.1.21). Catalysed by D-alanine transaminase: dat.
  L-Alanine <=> D-Alanine (R00401, EC 5.1.1.1). Catalysed by alanine racemase: alr1 (BLi00551), alr2 (BLi03274).
  D-Alanine <=> Pyruvate. D-Alanine + 2-Oxoglutarate <=> Pyruvate + D-Glutamate (R01148, EC 2.6.1.21). Catalysed by D-alanine transaminase: dat.
  D-Alanine => D-Alanyl-D-alanine. ATP + 2 D-Alanine <=> ADP + Orthophosphate + D-Alanyl-D-alanine (R01150, EC 6.3.2.4). Catalysed by D-alanine-D-alanine ligase: ddl (BLi00543).
  D-Alanine <=> Pyruvate. D-Amino acid + Pyruvate <=> 2-Oxo acid + D-Alanine (R01344, EC 2.6.1.21). Catalysed by D-alanine transaminase: dat.
  D-Alanine => O-D-Alanyl-poly(ribitol phosphate). ATP + D-Alanine + Poly(ribitol phosphate) <=> AMP + Diphosphate + O-D-Alanyl-poly(ribitol phosphate) (R02718, EC 6.1.1.13). Catalysed by D-alanine--poly(phosphoribitol) ligase subunit 1: dltA (BLi04080); D-alanine--poly(phosphoribitol) ligase subunit 2: dltC (BLi04082).
  D-Glutamine => D-Glutamate. D-Glutamine + H2O <=> D-Glutamate + Ammonia (R01579, EC 3.5.1.2). Catalysed by glutaminase: glsA (BLi00274), ylaM (BLi01700); phosphoribosylformylglycinamidine synthase subunit PurQ / glutaminase: purQ (BLi00698).
  D-Glutamate => UDP-N-acetylmuramoyl-L-alanyl-D-glutamate. ATP + UDP-N-acetylmuramoyl-L-alanine + D-Glutamate <=> ADP + Orthophosphate + UDP-N-acetylmuramoyl-L-alanyl-D-glutamate (R02783, EC 6.3.2.9). Catalysed by UDP-N-acetylmuramoylalanine--D-glutamate ligase: murD (BLi01737).
  N-Acetyl-D-glutamate <=> N-Acetyl-L-glutamate (R13097, EC 5.1.1.25). Catalysed by L-Ala-D/L-Glu epimerase / N-acetyl-D-glutamate racemase: ykfB (BLi01398).
  L-Glutamate <=> D-Glutamate (R00260, EC 5.1.1.3). Catalysed by glutamate racemase: racE (BLi02987).
  D-Phenylalanine <=> Phenylpyruvate. D-Phenylalanine + 2-Oxoglutarate <=> Phenylpyruvate + D-Glutamate (R01582, EC 2.6.1.21). Catalysed by D-alanine transaminase: dat.
  LL-2,6-Diaminoheptanedioate <=> meso-2,6-Diaminoheptanedioate (R02735, EC 5.1.1.7). Catalysed by diaminopimelate epimerase: dapF (BLi03399).
  meso-2,6-Diaminoheptanedioate => L-Lysine. meso-2,6-Diaminoheptanedioate <=> L-Lysine + CO2 (R00451, EC 4.1.1.20). Catalysed by diaminopimelate decarboxylase: lysA (BLi02486).
  D-Lysine => 6-Amino-2-oxohexanoate. D-Lysine + 2-Oxo acid <=> 6-Amino-2-oxohexanoate + D-Amino acid (R02851, EC 2.6.1.21). Catalysed by D-alanine transaminase: dat.

Compounds on the reference map, across all species:
Pyruvate; L-Glutamate; 2-Oxoglutarate; Oxaloacetate; Glycine; L-Alanine; L-Lysine; L-Aspartate; L-Arginine; L-Glutamine; L-Serine; L-Methionine; L-Ornithine; L-Phenylalanine; Acetaldehyde; L-Cysteine; D-Alanine; Putrescine; L-Histidine; L-Proline; Phenylpyruvate; L-Threonine; D-Glutamate; D-Aspartate; 5-Aminopentanoate; 2,5-Dioxopentanoate; D-Ornithine; N-Acetyl-L-glutamate; LL-2,6-Diaminoheptanedioate; meso-2,6-Diaminoheptanedioate; UDP-N-acetylmuramoyl-L-alanyl-D-glutamate; D-Lysine; D-Serine; D-Proline; D-Arginine; D-Cysteine; D-Glutamine; D-Threonine; D-Methionine; D-Alanyl-D-alanine; 5-Amino-2-oxopentanoic acid; Hydroxyproline; 4-Methylthio-2-oxobutanoic acid; Bacitracin; Cadaverine; D-Lombricine; 5-Oxo-D-proline; D-Phenylalanine; N-Phospho-D-lombricine; 6-Amino-2-oxohexanoate; 2-Amino-4-oxopentanoic acid; cis-4-Hydroxy-D-proline; 1-Pyrroline-2-carboxylate; 5-Guanidino-2-oxopentanoate; 5-D-Glutamyl-D-glutamyl-peptide; (2R,4S)-2,4-Diaminopentanoate; O-D-Alanyl-poly(ribitol phosphate); 1-Pyrroline-4-hydroxy-2-carboxylate; D-Alanyl-alanyl-poly(glycerolphosphate); (2R,5S)-2,5-Diaminohexanoate; N-Acetyl-D-phenylalanine; 2-Amino-5-oxohexanoate; Linatine; 2-Oxo-4-hydroxy-5-aminovalerate; Pyrrole-2-carboxylate; D-Histidine; Staphylopine; (2S)-2-Amino-4-{[(1R)-1-carboxy-2-(1H-imidazol-4-yl)ethyl]amino}butanoate; N-Acetyl-D-glutamate

Related pathways:
  Glycolysis / Gluconeogenesis; Citrate cycle (TCA cycle); Alanine, aspartate and glutamate metabolism; Glycine, serine and threonine metabolism; Cysteine and methionine metabolism; Lysine biosynthesis; Lysine degradation; Arginine and proline metabolism; Histidine metabolism; Phenylalanine metabolism; Peptidoglycan biosynthesis; Pyruvate metabolism
